B_producta (DriesClose/Validation-PaRMMoSaHN): dipicolinate biosynthesis
Organism: an organism or community that the file does not name
3 reactions and 4 genes.

- ATP + L-Aspartate <=> ADP + 4-Phospho-L-aspartate in the cytosol. ATP:L-aspartate 4-phosphotransferase (EC 2.7.2.4), encoded by OCPOBL_13470.
- Phosphate + NADP + L-Aspartate4-semialdehyde <=> H+ + NADPH + 4-Phospho-L-aspartate in the cytosol. L-Aspartate-4-semialdehyde:NADP+ oxidoreductase (phosphorylating) (EC 1.2.1.11), encoded by OCPOBL_04225.
- Pyruvate + L-Aspartate4-semialdehyde => H2O + H+ + (2S,4S)-4-Hydroxy-2,3,4,5-tetrahydrodipicolinate in the cytosol. L-Aspartate-4-semialdehyde hydro-lyase (adding pyruvate and cyclizing) (EC 4.3.3.7, 4.2.1.52), encoded by OCPOBL_08355 or OCPOBL_15620.

Genes: OCPOBL_13470, OCPOBL_04225, OCPOBL_08355, OCPOBL_15620